One subsystem of Gut microbiome atlas model msp_0266, a genome-scale metabolic model of Fusobacterium ulcerans (metagenomic species pangenome msp_0266): 17 reactions.
The model file names no subsystems; reactions are grouped by the subsystem or pathway that their identifiers have in BiGG, VMH, KEGG or MetaCyc, so a group may be only a fragment of its pathway.

reaction | equation | compartment | EC | gene rule | PMID
L-Tyrosine:tRNA(Tyr) ligase (AMP-forming) | ATP + H+ + L-Tyrosine + tRNA(Tyr) => PPi + AMP + L-Tyrosyl-tRNA(Tyr) | cytosol | 6.1.1.1 | - | -
L-Alanine:tRNA(Ala) ligase (AMP-forming) | ATP + L-Alanine + H+ + tRNA(Ala) => PPi + AMP + L-Alanyl-tRNA | cytosol | 6.1.1.7 | - | -
L-Arginine:tRNA(Arg) ligase (AMP-forming) | ATP + L-Arginine + H+ + tRNA(Arg) => PPi + AMP + L-Arginyl-tRNA | cytosol | 6.1.1.19 | - | -
L-Asparagine:tRNA(Asn) ligase (AMP-forming) | ATP + H+ + L-Asparagine + tRNA(Asn) => PPi + AMP + Asn-tRNA(Asn) | cytosol | 6.1.1.22 | - | -
L-Cysteine:tRNA(Cys) ligase (AMP-forming) | ATP + H+ + L-Cysteine + tRNA(Cys) => PPi + AMP + L-Cysteinyl-tRNA(Cys) | cytosol | 6.1.1.16 | - | -
Glycine:tRNA(Gly) ligase (AMP-forming) | ATP + Glycine + H+ + tRNA(Gly) => PPi + AMP + Glycyl-tRNA(Gly) | cytosol | 6.1.1.14 | - | -
L-Histidine:tRNA(His) ligase (AMP-forming) | ATP + H+ + L-Histidine + tRNA(His) => PPi + AMP + L-Histidyl-tRNA(His) | cytosol | 6.1.1.21 | - | -
L-Isoleucine:tRNA(Ile) ligase (AMP-forming) | ATP + H+ + L-Isoleucine + tRNA(Ile) => PPi + AMP + L-Isoleucyl-tRNA(Ile) | cytosol | 6.1.1.5 | - | -
L-Leucine:tRNA(Leu) ligase (AMP-forming) | ATP + H+ + L-Leucine + tRNA(Leu) => PPi + AMP + L-Leucyl-tRNA | cytosol | 6.1.1.4 | - | -
L-Methionine:tRNAMet ligase (AMP-forming) | ATP + L-Methionine + H+ + tRNA(Met) => PPi + AMP + L-Methionyl-tRNA | cytosol | 6.1.1.10 | - | -
L-Phenylalanine:tRNA(Ala) ligase (AMP-forming) | ATP + L-Phenylalanine + H+ + tRNA(Phe) => PPi + AMP + L-Phenylalanyl-tRNA(Phe) | cytosol | 6.1.1.20 | - | -
L-Proline:tRNA(Pro) ligase (AMP-forming) | ATP + H+ + L-Proline + tRNA(Pro) => PPi + AMP + L-Prolyl-tRNA(Pro) | cytosol | 6.1.1.15 | - | -
L-Serine:tRNA(Ser) ligase (AMP-forming) | ATP + L-Serine + tRNA(Ser) => PPi + AMP + L-Seryl-tRNA(Ser) | cytosol | 6.1.1.11 | - | -
L-Threonine:tRNA(Thr) ligase (AMP-forming) | ATP + L-Threonine + tRNA(Thr) => PPi + AMP + L-Threonyl-tRNA(Thr) | cytosol | 6.1.1.3 | - | -
L-Tryptophan -tRNA(Trp) ligase (AMP-forming) | ATP + L-Tryptophan + H+ + tRNA(Trp) => PPi + AMP + L-Tryptophanyl-tRNA(Trp) | cytosol | 6.1.1.2 | - | -
L-Valine:tRNAVal ligase (AMP-forming) | ATP + H+ + L-Valine + tRNA(Val) => PPi + AMP + L-Valyl-tRNA(Val) | cytosol | 6.1.1.9 | - | -
L-Aspartate:tRNA(Asp) ligase (AMP-forming) | ATP + L-Aspartate + H+ + tRNA(Asp) => PPi + AMP + L-Aspartyl-tRNA(Asp) | cytosol | 6.1.1.12, 6.1.1.23 | - | -

Subsystem: Aminoacyl-tRNA biosynthesis